Biosynthesis of secondary metabolites - Archaeoglobus veneficus (part 1 of 2)
KEGG pathway ave01110
Organism: Archaeoglobus veneficus (Prokaryotes > Archaea > Methanobacteriota > Archaeoglobus)
Genes are placed on KEGG's reference pathway by orthology. The organism may not use every step.
Class: Pathway map

Valine/isoleucine biosynthesis, pyruvate => valine / 2-oxobutanoate => isoleucine (module M00019, complete in this genome):
Step 1: Pyruvate <=> (S)-2-Acetolactate. (S)-2-Acetolactate + CO2 <=> 2 Pyruvate (R00226, EC 2.2.1.6). Catalysed by acetolactate synthase I/II/III large subunit: Arcve_1420; acetolactate synthase I/III small subunit: Arcve_1421.
Step 2: (S)-2-Acetolactate <=> 3-Hydroxy-3-methyl-2-oxobutanoic acid (R05071, EC 1.1.1.86). Catalysed by ketol-acid reductoisomerase: Arcve_1393.
Step 3: 3-Hydroxy-3-methyl-2-oxobutanoic acid <=> (R)-2,3-Dihydroxy-3-methylbutanoate. (R)-2,3-Dihydroxy-3-methylbutanoate + NADP+ <=> 3-Hydroxy-3-methyl-2-oxobutanoic acid + NADPH + H+ (R04440, EC 1.1.1.86). Catalysed by ketol-acid reductoisomerase: Arcve_1393.
- Alternative to steps 2-3: (S)-2-Acetolactate => (R)-2,3-Dihydroxy-3-methylbutanoate. (R)-2,3-Dihydroxy-3-methylbutanoate + NADP+ <=> (S)-2-Acetolactate + NADPH + H+ (R04439, EC 1.1.1.86). Catalysed by ketol-acid reductoisomerase: Arcve_1393.
Step 4: (R)-2,3-Dihydroxy-3-methylbutanoate <=> 3-Methyl-2-oxobutanoic acid. (R)-2,3-Dihydroxy-3-methylbutanoate <=> 3-Methyl-2-oxobutanoic acid + H2O (R04441, EC 4.2.1.9). Catalysed by dihydroxy-acid dehydratase: Arcve_1358.
Step 5: 3-Methyl-2-oxobutanoic acid <=> L-Valine. L-Valine + 2-Oxoglutarate <=> 3-Methyl-2-oxobutanoic acid + L-Glutamate (R01214, EC 2.6.1.42). Catalysed by branched-chain amino acid aminotransferase: Arcve_1585.
Step 6: New starting compound: 2-Oxobutanoate <=> (S)-2-Aceto-2-hydroxybutanoate. Pyruvate + 2-Oxobutanoate <=> (S)-2-Aceto-2-hydroxybutanoate + CO2 (R08648, EC 2.2.1.6). Catalysed by acetolactate synthase I/II/III large subunit: Arcve_1420; acetolactate synthase I/III small subunit: Arcve_1421.
Step 7: (S)-2-Aceto-2-hydroxybutanoate <=> (R)-3-Hydroxy-3-methyl-2-oxopentanoate (R05069, EC 1.1.1.86). Catalysed by ketol-acid reductoisomerase: Arcve_1393.
Step 8: (R)-3-Hydroxy-3-methyl-2-oxopentanoate <=> (R)-2,3-Dihydroxy-3-methylpentanoate. (R)-2,3-Dihydroxy-3-methylpentanoate + NADP+ <=> (R)-3-Hydroxy-3-methyl-2-oxopentanoate + NADPH + H+ (R05068, EC 1.1.1.86). Catalysed by ketol-acid reductoisomerase: Arcve_1393.
Step 9: (R)-2,3-Dihydroxy-3-methylpentanoate <=> (S)-3-Methyl-2-oxopentanoic acid. (R)-2,3-Dihydroxy-3-methylpentanoate <=> (S)-3-Methyl-2-oxopentanoic acid + H2O (R05070, EC 4.2.1.9). Catalysed by dihydroxy-acid dehydratase: Arcve_1358.
Step 10: (S)-3-Methyl-2-oxopentanoic acid <=> L-Isoleucine. L-Isoleucine + 2-Oxoglutarate <=> (S)-3-Methyl-2-oxopentanoic acid + L-Glutamate (R02199, EC 2.6.1.42). Catalysed by branched-chain amino acid aminotransferase: Arcve_1585.

Lysine biosynthesis, DAP aminotransferase pathway, aspartate => lysine (module M00527, complete in this genome):
Step 1: L-Aspartate <=> 4-Phospho-L-aspartate. ATP + L-Aspartate <=> ADP + 4-Phospho-L-aspartate (R00480, EC 2.7.2.4). Catalysed by aspartate kinase: Arcve_1361.
Step 2: 4-Phospho-L-aspartate <=> L-Aspartate 4-semialdehyde. L-Aspartate 4-semialdehyde + Orthophosphate + NADP+ <=> 4-Phospho-L-aspartate + NADPH + H+ (R02291, EC 1.2.1.11). Catalysed by aspartate-semialdehyde dehydrogenase: Arcve_2134.
Step 3: L-Aspartate 4-semialdehyde <=> (2S,4S)-4-Hydroxy-2,3,4,5-tetrahydrodipicolinate. L-Aspartate 4-semialdehyde + Pyruvate <=> (2S,4S)-4-Hydroxy-2,3,4,5-tetrahydrodipicolinate + H2O (R10147, EC 4.3.3.7). Catalysed by 4-hydroxy-tetrahydrodipicolinate synthase: Arcve_1937.
Step 4: (2S,4S)-4-Hydroxy-2,3,4,5-tetrahydrodipicolinate <=> 2,3,4,5-Tetrahydrodipicolinate. 2,3,4,5-Tetrahydrodipicolinate + NAD+ + H2O <=> (2S,4S)-4-Hydroxy-2,3,4,5-tetrahydrodipicolinate + NADH + H+ (R04198, EC 1.17.1.8). Catalysed by 4-hydroxy-tetrahydrodipicolinate reductase: Arcve_1936. Alternatively: 2,3,4,5-Tetrahydrodipicolinate + NADP+ + H2O <=> (2S,4S)-4-Hydroxy-2,3,4,5-tetrahydrodipicolinate + NADPH + H+ (R04199, EC 1.17.1.8). Catalysed by 4-hydroxy-tetrahydrodipicolinate reductase: Arcve_1936.
Step 5: 2,3,4,5-Tetrahydrodipicolinate <=> LL-2,6-Diaminoheptanedioate. LL-2,6-Diaminoheptanedioate + 2-Oxoglutarate <=> 2,3,4,5-Tetrahydrodipicolinate + L-Glutamate + H2O (R07613, EC 2.6.1.83). Catalysed by LL-diaminopimelate aminotransferase: Arcve_2097.
Step 6: LL-2,6-Diaminoheptanedioate <=> meso-2,6-Diaminoheptanedioate (R02735, EC 5.1.1.7). Catalysed by diaminopimelate epimerase: Arcve_0919.
Step 7: meso-2,6-Diaminoheptanedioate <=> L-Lysine. meso-2,6-Diaminoheptanedioate <=> L-Lysine + CO2 (R00451, EC 4.1.1.20). Catalysed by diaminopimelate decarboxylase: Arcve_2098.

C5 isoprenoid biosynthesis, mevalonate pathway, archaea (module M00849, complete in this genome):
Step 1: Acetyl-CoA <=> Acetoacetyl-CoA. 2 Acetyl-CoA <=> CoA + Acetoacetyl-CoA (R00238, EC 2.3.1.9). Catalysed by acetyl-CoA C-acetyltransferase: Arcve_1460, Arcve_2047.
Step 2: Acetoacetyl-CoA + Acetyl-CoA <=> (S)-3-Hydroxy-3-methylglutaryl-CoA. (S)-3-Hydroxy-3-methylglutaryl-CoA + CoA <=> Acetyl-CoA + H2O + Acetoacetyl-CoA (R01978, EC 2.3.3.10). Catalysed by hydroxymethylglutaryl-CoA synthase: Arcve_2046.
Step 3: (S)-3-Hydroxy-3-methylglutaryl-CoA <=> (R)-Mevalonate. (R)-Mevalonate + CoA + 2 NAD+ <=> (S)-3-Hydroxy-3-methylglutaryl-CoA + 2 NADH + 2 H+ (R02081, EC 1.1.1.88). Catalysed by hydroxymethylglutaryl-CoA reductase: Arcve_1203.
Step 4: (R)-Mevalonate <=> (R)-5-Phosphomevalonate. ATP + (R)-Mevalonate <=> ADP + (R)-5-Phosphomevalonate (R02245, EC 2.7.1.36). Catalysed by mevalonate kinase: Arcve_0599.
Step 5: (R)-5-Phosphomevalonate <=> trans-Anhydromevalonate 5-phosphate. (R)-5-Phosphomevalonate <=> trans-Anhydromevalonate 5-phosphate + H2O (R12894, EC 4.2.1.182). Catalysed by phosphomecalonate degydratase small subunit: Arcve_1712; phosphomecalonate degydratase large subunit: Arcve_0619.
Step 6: trans-Anhydromevalonate 5-phosphate <=> Isopentenyl phosphate. trans-Anhydromevalonate 5-phosphate <=> Isopentenyl phosphate + CO2 (R12895, EC 4.1.1.126). Catalysed by flavin prenyltransferase: Arcve_1720; anhydromevalonate phosphate decarboxylase: Arcve_0618.
Step 7: From the product of step 3: (R)-Mevalonate <=> (R)-Mevalonate 3-phosphate. Reaction R10779. No gene is listed for this step.
Step 8: (R)-Mevalonate 3-phosphate <=> (R)-Mevalonate 3,5-bisphosphate. Reaction R10780. No gene is listed for this step.
Step 9: (R)-Mevalonate 3,5-bisphosphate <=> Isopentenyl phosphate. Reaction R10781. No gene is listed for this step.
Step 10: Isopentenyl phosphate <=> Isopentenyl diphosphate. ATP + Isopentenyl phosphate <=> ADP + Isopentenyl diphosphate (R10093, EC 2.7.4.26). Catalysed by isopentenyl phosphate kinase: Arcve_0600.
Step 11: Isopentenyl diphosphate <=> Dimethylallyl diphosphate (R01123, EC 5.3.3.2). Catalysed by isopentenyl-diphosphate Delta-isomerase: Arcve_0601.

Tryptophan biosynthesis, chorismate => tryptophan (module M00023, complete in this genome):
Step 1: Chorismate <=> Anthranilate. Chorismate + Ammonia <=> Anthranilate + Pyruvate + H2O (R00985, EC 4.1.3.27). Catalysed by anthranilate synthase component I: Arcve_2034; anthranilate synthase component II: Arcve_2033. Alternatively: Chorismate + L-Glutamine <=> Anthranilate + Pyruvate + L-Glutamate (R00986, EC 4.1.3.27). Catalysed by anthranilate synthase component I: Arcve_2034; anthranilate synthase component II: Arcve_2033.
Step 2: Anthranilate <=> N-(5-Phospho-D-ribosyl)anthranilate. N-(5-Phospho-D-ribosyl)anthranilate + Diphosphate <=> Anthranilate + 5-Phospho-alpha-D-ribose 1-diphosphate (R01073, EC 2.4.2.18). Catalysed by anthranilate phosphoribosyltransferase: Arcve_2035.
Step 3: N-(5-Phospho-D-ribosyl)anthranilate <=> 1-(2-Carboxyphenylamino)-1-deoxy-D-ribulose 5-phosphate (R03509, EC 5.3.1.24). Catalysed by phosphoribosylanthranilate isomerase: Arcve_2032.
Step 4: 1-(2-Carboxyphenylamino)-1-deoxy-D-ribulose 5-phosphate <=> Indoleglycerol phosphate. 1-(2-Carboxyphenylamino)-1-deoxy-D-ribulose 5-phosphate <=> Indoleglycerol phosphate + CO2 + H2O (R03508, EC 4.1.1.48). Catalysed by indole-3-glycerol phosphate synthase: Arcve_2036.
Step 5: Indoleglycerol phosphate <=> L-Tryptophan. L-Serine + Indoleglycerol phosphate <=> L-Tryptophan + D-Glyceraldehyde 3-phosphate + H2O (R02722, EC 4.2.1.20). Catalysed by tryptophan synthase alpha chain: Arcve_2030; tryptophan synthase beta chain: Arcve_2031; tryptophan synthase beta chain: Arcve_1364.

Leucine biosynthesis, 2-oxoisovalerate => 2-oxoisocaproate (module M00432, complete in this genome):
Step 1: 3-Methyl-2-oxobutanoic acid + Acetyl-CoA <=> alpha-Isopropylmalate. alpha-Isopropylmalate + CoA <=> Acetyl-CoA + 3-Methyl-2-oxobutanoic acid + H2O (R01213, EC 2.3.3.13). Catalysed by 2-isopropylmalate synthase: Arcve_1366.
Step 2: alpha-Isopropylmalate <=> (2R,3S)-3-Isopropylmalate. alpha-Isopropylmalate <=> 2-Isopropylmaleate + H2O (R03968, EC 4.2.1.33). Catalysed by 3-isopropylmalate/(R)-2-methylmalate dehydratase large subunit: Arcve_0515, Arcve_0822; 3-isopropylmalate/(R)-2-methylmalate dehydratase small subunit: Arcve_0988, Arcve_1257. Then: (2R,3S)-3-Isopropylmalate <=> 2-Isopropylmaleate + H2O (R04001, EC 4.2.1.33). Catalysed by 3-isopropylmalate/(R)-2-methylmalate dehydratase large subunit: Arcve_0515, Arcve_0822; 3-isopropylmalate/(R)-2-methylmalate dehydratase small subunit: Arcve_0988, Arcve_1257.
Step 3: (2R,3S)-3-Isopropylmalate => 4-Methyl-2-oxopentanoate. (2R,3S)-3-Isopropylmalate + NAD+ <=> (2S)-2-Isopropyl-3-oxosuccinate + NADH + H+ (R04426, EC 1.1.1.85). Catalysed by 3-isopropylmalate dehydrogenase: Arcve_0597. Then: 4-Methyl-2-oxopentanoate + CO2 <=> (2S)-2-Isopropyl-3-oxosuccinate (R01652). Non-enzymatic.

dTDP-L-Rha biosynthesis, Glc-1P => dTDP-L-Rha (module M00793, complete in this genome):
Step 1: D-Glucose 1-phosphate <=> dTDP-glucose. dTTP + D-Glucose 1-phosphate <=> Diphosphate + dTDP-glucose (R02328, EC 2.7.7.24). Catalysed by glucose-1-phosphate thymidylyltransferase: Arcve_0386, Arcve_0544.
Step 2: dTDP-glucose <=> dTDP-4-oxo-6-deoxy-D-glucose. dTDP-glucose <=> dTDP-4-oxo-6-deoxy-D-glucose + H2O (R06513, EC 4.2.1.46). Catalysed by dTDP-glucose 4,6-dehydratase: Arcve_0545.
Step 3: dTDP-4-oxo-6-deoxy-D-glucose <=> dTDP-4-dehydro-beta-L-rhamnose (R06514, EC 5.1.3.13). Catalysed by dTDP-4-dehydrorhamnose 3,5-epimerase: Arcve_0551.
Step 4: dTDP-4-dehydro-beta-L-rhamnose <=> dTDP-L-rhamnose. dTDP-L-rhamnose + NADP+ <=> dTDP-4-dehydro-beta-L-rhamnose + NADPH + H+ (R02777, EC 1.1.1.133). Catalysed by dTDP-4-dehydrorhamnose reductase: Arcve_0546.

C10-C20 isoprenoid biosynthesis, bacteria (module M00364, complete in this genome):
Step 1: Dimethylallyl diphosphate + Isopentenyl diphosphate <=> Geranyl diphosphate. Dimethylallyl diphosphate + Isopentenyl diphosphate <=> Diphosphate + Geranyl diphosphate (R01658, EC 2.5.1.1). Catalysed by geranylgeranyl diphosphate synthase, type I: Arcve_0602.
Step 2: Geranyl diphosphate + Isopentenyl diphosphate <=> trans,trans-Farnesyl diphosphate. Geranyl diphosphate + Isopentenyl diphosphate <=> Diphosphate + trans,trans-Farnesyl diphosphate (R02003, EC 2.5.1.10). Catalysed by geranylgeranyl diphosphate synthase, type I: Arcve_0602.
Step 3: trans,trans-Farnesyl diphosphate + Isopentenyl diphosphate <=> Geranylgeranyl diphosphate. trans,trans-Farnesyl diphosphate + Isopentenyl diphosphate <=> Diphosphate + Geranylgeranyl diphosphate (R02061, EC 2.5.1.29). Catalysed by geranylgeranyl diphosphate synthase, type I: Arcve_0602.

Histidine biosynthesis, PRPP => histidine (module M00026, partly present):
Step 1: 5-Phospho-alpha-D-ribose 1-diphosphate <=> 1-(5-Phospho-D-ribosyl)-ATP. 1-(5-Phospho-D-ribosyl)-ATP + Diphosphate <=> ATP + 5-Phospho-alpha-D-ribose 1-diphosphate (R01071, EC 2.4.2.17). Catalysed by ATP phosphoribosyltransferase: Arcve_0283, Arcve_1944.
Step 2: 1-(5-Phospho-D-ribosyl)-ATP <=> Phosphoribosyl-AMP. 1-(5-Phospho-D-ribosyl)-ATP + H2O <=> Phosphoribosyl-AMP + Diphosphate (R04035, EC 3.6.1.31). Catalysed by phosphoribosyl-ATP pyrophosphohydrolase: Arcve_0091.
Step 3: Phosphoribosyl-AMP <=> 5-(5-Phospho-D-ribosylaminoformimino)-1-(5-phosphoribosyl)-imidazole-4-carboxamide. Reaction R04037. No gene is listed for this step.
Step 4: 5-(5-Phospho-D-ribosylaminoformimino)-1-(5-phosphoribosyl)-imidazole-4-carboxamide <=> N-(5'-Phospho-D-1'-ribulosylformimino)-5-amino-1-(5''-phospho-D-ribosyl)-4-imidazolecarboxamide (R04640, EC 5.3.1.16). Catalysed by phosphoribosylformimino-5-aminoimidazole carboxamide ribotide isomerase: Arcve_1617, Arcve_1786.
Step 5: N-(5'-Phospho-D-1'-ribulosylformimino)-5-amino-1-(5''-phospho-D-ribosyl)-4-imidazolecarboxamide <=> D-erythro-1-(Imidazol-4-yl)glycerol 3-phosphate. N-(5'-Phospho-D-1'-ribulosylformimino)-5-amino-1-(5''-phospho-D-ribosyl)-4-imidazolecarboxamide + L-Glutamine <=> D-erythro-1-(Imidazol-4-yl)glycerol 3-phosphate + 1-(5'-Phosphoribosyl)-5-amino-4-imidazolecarboxamide + L-Glutamate (R04558, EC 4.3.2.10). Catalysed by imidazole glycerol-phosphate synthase subunit HisF: Arcve_0750; imidazole glycerol-phosphate synthase subunit HisH: Arcve_1497.
Step 6: D-erythro-1-(Imidazol-4-yl)glycerol 3-phosphate <=> 3-(Imidazol-4-yl)-2-oxopropyl phosphate. D-erythro-1-(Imidazol-4-yl)glycerol 3-phosphate <=> 3-(Imidazol-4-yl)-2-oxopropyl phosphate + H2O (R03457, EC 4.2.1.19). Catalysed by imidazoleglycerol-phosphate dehydratase / histidinol-phosphatase: Arcve_1785.
Step 7: 3-(Imidazol-4-yl)-2-oxopropyl phosphate <=> L-Histidinol phosphate. L-Histidinol phosphate + 2-Oxoglutarate <=> 3-(Imidazol-4-yl)-2-oxopropyl phosphate + L-Glutamate (R03243, EC 2.6.1.9). Catalysed by histidinol-phosphate aminotransferase: Arcve_0280, Arcve_2086.
Step 8: L-Histidinol phosphate <=> L-Histidinol. L-Histidinol phosphate + H2O <=> L-Histidinol + Orthophosphate (R03013, EC 3.1.3.15). Catalysed by imidazoleglycerol-phosphate dehydratase / histidinol-phosphatase: Arcve_1785.
Step 9: L-Histidinol <=> L-Histidinal. L-Histidinol + NAD+ <=> L-Histidinal + NADH + H+ (R03012, EC 1.1.1.23). Catalysed by histidinol dehydrogenase: Arcve_0224.
Step 10: L-Histidinal <=> L-Histidine. L-Histidinal + H2O + NAD+ <=> L-Histidine + NADH + H+ (R01163, EC 1.1.1.23). Catalysed by histidinol dehydrogenase: Arcve_0224.

Heme biosynthesis, plants and bacteria, glutamate => heme (module M00121, partly present):
Step 1: L-Glutamate <=> L-Glutamyl-tRNA(Glu). tRNA(Glu) + L-Glutamate + ATP <=> L-Glutamyl-tRNA(Glu) + Diphosphate + AMP (R05578, EC 6.1.1.17). Catalysed by glutamyl-tRNA synthetase: Arcve_1363.
Step 2: L-Glutamyl-tRNA(Glu) <=> (S)-4-Amino-5-oxopentanoate. L-Glutamyl-tRNA(Glu) + NADPH + H+ <=> (S)-4-Amino-5-oxopentanoate + tRNA(Glu) + NADP+ (R04109, EC 1.2.1.70). Catalysed by glutamyl-tRNA reductase: Arcve_0502.
Step 3: (S)-4-Amino-5-oxopentanoate <=> 5-Aminolevulinate. 5-Aminolevulinate <=> (S)-4-Amino-5-oxopentanoate (R02272, EC 5.4.3.8). Catalysed by glutamate-1-semialdehyde 2,1-aminomutase: Arcve_0504.
Step 4: 5-Aminolevulinate <=> Porphobilinogen. 2 5-Aminolevulinate <=> Porphobilinogen + 2 H2O (R00036, EC 4.2.1.24). Catalysed by porphobilinogen synthase: Arcve_0503.
Step 5: Porphobilinogen <=> Hydroxymethylbilane. 4 Porphobilinogen + H2O <=> Hydroxymethylbilane + 4 Ammonia (R00084, EC 2.5.1.61). Catalysed by hydroxymethylbilane synthase: Arcve_0505.
Step 6: Hydroxymethylbilane <=> Uroporphyrinogen III. Hydroxymethylbilane <=> Uroporphyrinogen III + H2O (R03165, EC 4.2.1.75). Catalysed by uroporphyrinogen-III synthase: Arcve_1402.
Step 7: Uroporphyrinogen III <=> Coproporphyrinogen III. Uroporphyrinogen III <=> Coproporphyrinogen III + 4 CO2 (R03197, EC 4.1.1.37). Catalysed by uroporphyrinogen decarboxylase: Arcve_0955.
Step 8: Coproporphyrinogen III <=> Protoporphyrinogen IX. Reaction R03220 or R06895. No gene is listed for this step.
Step 9: Protoporphyrinogen IX => Protoporphyrin. Reaction R03222 or R09489 or R12605. No gene is listed for this step.
Step 10: Protoporphyrin <=> Heme. Reaction R00310. No gene is listed for this step.

Siroheme biosynthesis, glutamyl-tRNA => siroheme (module M00846, partly present):
Step 1: L-Glutamyl-tRNA(Glu) <=> (S)-4-Amino-5-oxopentanoate. Reaction R04109 (Arcve_0502), as in step 2 of module M00121.
Step 2: (S)-4-Amino-5-oxopentanoate <=> 5-Aminolevulinate. Reaction R02272 (Arcve_0504), as in step 3 of module M00121.
Step 3: 5-Aminolevulinate <=> Porphobilinogen. Reaction R00036 (Arcve_0503), as in step 4 of module M00121.
Step 4: Porphobilinogen <=> Hydroxymethylbilane. Reaction R00084 (Arcve_0505), as in step 5 of module M00121.
Step 5: Hydroxymethylbilane <=> Uroporphyrinogen III. Reaction R03165 (Arcve_1402), as in step 6 of module M00121.
Step 6: Uroporphyrinogen III <=> Precorrin 2. 2 S-Adenosyl-L-methionine + Uroporphyrinogen III <=> 2 S-Adenosyl-L-homocysteine + Precorrin 2 (R03194, EC 2.1.1.107). Catalysed by uroporphyrin-III C-methyltransferase: Arcve_0506, Arcve_1950.
Step 7: Precorrin 2 <=> Sirohydrochlorin. Precorrin 2 + NAD+ <=> Sirohydrochlorin + NADH + H+ (R03947, EC 1.3.1.76). Catalysed by precorrin-2 dehydrogenase: Arcve_1634.
Step 8: Sirohydrochlorin <=> Siroheme. Reaction R02864. No gene is listed for this step.

Shikimate pathway, phosphoenolpyruvate + erythrose-4P => chorismate (module M00022, partly present):
Step 1: Phosphoenolpyruvate + D-Erythrose 4-phosphate <=> 2-Dehydro-3-deoxy-D-arabino-heptonate 7-phosphate. Reaction R01826. No gene is listed for this step.
Step 2: 2-Dehydro-3-deoxy-D-arabino-heptonate 7-phosphate <=> 3-Dehydroquinate. Reaction R03083. No gene is listed for this step.
Step 3: 3-Dehydroquinate <=> 3-Dehydroshikimate. 3-Dehydroquinate <=> 3-Dehydroshikimate + H2O (R03084, EC 4.2.1.10). Catalysed by 3-dehydroquinate dehydratase I: Arcve_0432.
Step 4: 3-Dehydroshikimate <=> Shikimate. Shikimate + NADP+ <=> 3-Dehydroshikimate + NADPH + H+ (R02413, EC 1.1.1.25). Catalysed by shikimate dehydrogenase: Arcve_0165.
Step 5: Shikimate <=> Shikimate 3-phosphate. ATP + Shikimate <=> ADP + Shikimate 3-phosphate (R02412, EC 2.7.1.71). Catalysed by shikimate kinase: Arcve_1933.
Step 6: Shikimate 3-phosphate <=> 5-O-(1-Carboxyvinyl)-3-phosphoshikimate. Phosphoenolpyruvate + Shikimate 3-phosphate <=> Orthophosphate + 5-O-(1-Carboxyvinyl)-3-phosphoshikimate (R03460, EC 2.5.1.19). Catalysed by 3-phosphoshikimate 1-carboxyvinyltransferase: Arcve_1404.
Step 7: 5-O-(1-Carboxyvinyl)-3-phosphoshikimate <=> Chorismate. 5-O-(1-Carboxyvinyl)-3-phosphoshikimate <=> Chorismate + Orthophosphate (R01714, EC 4.2.3.5). Catalysed by chorismate synthase: Arcve_0212.

Riboflavin biosynthesis, plants and bacteria, GTP => riboflavin/FMN/FAD (module M00125, partly present):
Step 1: GTP <=> 2,5-Diamino-6-(5-phospho-D-ribosylamino)pyrimidin-4(3H)-one. GTP + 4 H2O <=> Formate + 2,5-Diamino-6-(5-phospho-D-ribosylamino)pyrimidin-4(3H)-one + 2 Orthophosphate (R00425, EC 3.5.4.25). Catalysed by 3,4-dihydroxy 2-butanone 4-phosphate synthase / GTP cyclohydrolase II: Arcve_0857.
Step 2: 2,5-Diamino-6-(5-phospho-D-ribosylamino)pyrimidin-4(3H)-one <=> 5-Amino-6-(5'-phosphoribosylamino)uracil. Reaction R03459. No gene is listed for this step.
Step 3: 5-Amino-6-(5'-phosphoribosylamino)uracil <=> 5-Amino-6-(5'-phospho-D-ribitylamino)uracil. Reaction R03458. No gene is listed for this step.
Step 4: 5-Amino-6-(5'-phospho-D-ribitylamino)uracil <=> 5-Amino-6-(1-D-ribitylamino)uracil. Reaction R07280. No gene is listed for this step.
Step 5: New starting compound: D-Ribulose 5-phosphate <=> L-3,4-Dihydroxybutan-2-one 4-phosphate. D-Ribulose 5-phosphate <=> L-3,4-Dihydroxybutan-2-one 4-phosphate + Formate (R07281, EC 4.1.99.12). Catalysed by 3,4-dihydroxy 2-butanone 4-phosphate synthase: Arcve_1040; 3,4-dihydroxy 2-butanone 4-phosphate synthase / GTP cyclohydrolase II: Arcve_0857.
Step 6: 5-Amino-6-(1-D-ribitylamino)uracil + L-3,4-Dihydroxybutan-2-one 4-phosphate <=> 6,7-Dimethyl-8-(D-ribityl)lumazine. 5-Amino-6-(1-D-ribitylamino)uracil + L-3,4-Dihydroxybutan-2-one 4-phosphate <=> 6,7-Dimethyl-8-(D-ribityl)lumazine + 2 H2O + Orthophosphate (R04457, EC 2.5.1.78). Catalysed by 6,7-dimethyl-8-ribityllumazine synthase: Arcve_1071.
Step 7: 6,7-Dimethyl-8-(D-ribityl)lumazine <=> Riboflavin. 2 6,7-Dimethyl-8-(D-ribityl)lumazine <=> Riboflavin + 5-Amino-6-(1-D-ribitylamino)uracil (R00066, EC 2.5.1.9). Catalysed by riboflavin synthase: Arcve_0925.
Step 8: Riboflavin <=> FMN. Reaction R00549. No gene is listed for this step.
Step 9: FMN <=> FAD. ATP + FMN <=> Diphosphate + FAD (R00161, EC 2.7.7.2). Catalysed by FAD synthetase: Arcve_0927.

Threonine biosynthesis, aspartate => homoserine => threonine (module M00018, partly present):
Step 1: L-Aspartate <=> 4-Phospho-L-aspartate. Reaction R00480 (Arcve_1361), as in step 1 of module M00527.
Step 2: 4-Phospho-L-aspartate <=> L-Aspartate 4-semialdehyde. Reaction R02291 (Arcve_2134), as in step 2 of module M00527.
Step 3: L-Aspartate 4-semialdehyde <=> L-Homoserine. L-Homoserine + NAD+ <=> L-Aspartate 4-semialdehyde + NADH + H+ (R01773, EC 1.1.1.3). Catalysed by homoserine dehydrogenase: Arcve_1587. Alternatively: L-Homoserine + NADP+ <=> L-Aspartate 4-semialdehyde + NADPH + H+ (R01775, EC 1.1.1.3). Catalysed by homoserine dehydrogenase: Arcve_1587.
Step 4: L-Homoserine <=> O-Phospho-L-homoserine. Reaction R01771. No gene is listed for this step.
Step 5: O-Phospho-L-homoserine <=> L-Threonine. O-Phospho-L-homoserine + H2O <=> L-Threonine + Orthophosphate (R01466, EC 4.2.3.1). Catalysed by threonine synthase: Arcve_0083.

Ornithine-ammonia cycle (module M00978, partly present):
Step 1: Ammonia <=> L-Glutamine. ATP + L-Glutamate + Ammonia <=> ADP + Orthophosphate + L-Glutamine (R00253, EC 6.3.1.2). Catalysed by glutamine synthetase: Arcve_1684.
Step 2: L-Glutamine <=> Carbamoyl phosphate. 2 ATP + L-Glutamine + HCO3- + H2O <=> 2 ADP + Orthophosphate + L-Glutamate + Carbamoyl phosphate (R00575, EC 6.3.5.5). Catalysed by carbamoyl-phosphate synthase large subunit: Arcve_1538; carbamoyl-phosphate synthase small subunit: Arcve_1537.
Step 3: Carbamoyl phosphate <=> L-Citrulline. Carbamoyl phosphate + L-Ornithine <=> Orthophosphate + L-Citrulline (R01398, EC 2.1.3.3). Catalysed by ornithine carbamoyltransferase: Arcve_1384.
Step 4: L-Citrulline <=> N-(L-Arginino)succinate. ATP + L-Citrulline + L-Aspartate <=> AMP + Diphosphate + N-(L-Arginino)succinate (R01954, EC 6.3.4.5). Catalysed by argininosuccinate synthase: Arcve_1852.
Step 5: N-(L-Arginino)succinate <=> L-Arginine. N-(L-Arginino)succinate <=> Fumarate + L-Arginine (R01086, EC 4.3.2.1). Catalysed by argininosuccinate lyase: Arcve_0270.
Step 6: L-Arginine <=> CO2 + Ammonia. Reaction R13308. No gene is listed for this step.

Heme biosynthesis, archaea, siroheme => heme (module M00847, partly present):
Step 1: Siroheme <=> 12,18-Didecarboxysiroheme. Reaction R12000. No gene is listed for this step.
Step 2: 12,18-Didecarboxysiroheme <=> Fe-coproporphyrin III (R12001). Catalysed by Fe-coproporphyrin III synthase: Arcve_0940.
Step 3: Fe-coproporphyrin III <=> Heme. Fe-coproporphyrin III + 2 S-Adenosyl-L-methionine <=> Heme + 2 CO2 + 2 5'-Deoxyadenosine + 2 L-Methionine (R12002, EC 1.3.98.6). Catalysed by AdoMet-dependent heme synthase: Arcve_0469.

Further reactions:
- D-Ribulose 1,5-bisphosphate <=> 2-Phosphoglycolate + 3-Phospho-D-glycerate. D-Ribulose 1,5-bisphosphate + Oxygen <=> 3-Phospho-D-glycerate + 2-Phosphoglycolate (R03140, EC 4.1.1.39). Catalysed by ribulose-bisphosphate carboxylase large chain: Arcve_0786.
- 2-Phosphoglycolate <=> Glycolate. 2-Phosphoglycolate + H2O <=> Glycolate + Orthophosphate (R01334, EC 3.1.3.18). Catalysed by phosphoglycolate phosphatase: Arcve_1192.
- Glycine <=> L-Serine. 5,10-Methylenetetrahydrofolate + Glycine + H2O <=> Tetrahydrofolate + L-Serine (R00945, EC 2.1.2.1). Catalysed by glycine hydroxymethyltransferase: Arcve_0327, Arcve_1098.
- 4-Hydroxybenzoate + all-trans-Polyprenyl diphosphate <=> 4-Hydroxy-3-polyprenylbenzoate. all-trans-Polyprenyl diphosphate + 4-Hydroxybenzoate <=> 4-Hydroxy-3-polyprenylbenzoate + Diphosphate (R05000, EC 2.5.1.39). Catalysed by 4-hydroxybenzoate polyprenyltransferase: Arcve_1197.
- 4-Hydroxy-3-polyprenylbenzoate <=> 2-Polyprenylphenol. 2-Polyprenylphenol + CO2 <=> 4-Hydroxy-3-polyprenylbenzoate (R04985, EC 4.1.1.98). Catalysed by 4-hydroxy-3-polyprenylbenzoate decarboxylase: Arcve_1836; flavin prenyltransferase: Arcve_1720.
